A KEGG organism pathway
Organism: Aquimarina sp. AD1 (Prokaryotes > Bacteria > Bacteroidota > Aquimarina)
Projected from a reference pathway through KEGG orthologs, so not all of it need apply to this organism.

Reactions
  Acetyl-CoA <=> Acetoacetyl-CoA. 2 Acetyl-CoA <=> CoA + Acetoacetyl-CoA (R00238, EC 2.3.1.9). Catalysed by acetyl-CoA C-acetyltransferase: D1815_05945.
  (S)-3-Hydroxy-3-methylglutaryl-CoA => Acetoacetate + Acetyl-CoA. (S)-3-Hydroxy-3-methylglutaryl-CoA <=> Acetyl-CoA + Acetoacetate (R01360, EC 4.1.3.4). Catalysed by hydroxymethylglutaryl-CoA lyase: D1815_23125.
  Succinate semialdehyde => Succinate. Succinate semialdehyde + NAD+ + H2O <=> Succinate + NADH + H+ (R00713, EC 1.2.1.16). Catalysed by succinate-semialdehyde dehydrogenase / glutarate-semialdehyde dehydrogenase: D1815_15905.
  Succinate semialdehyde => Succinate. Succinate semialdehyde + NADP+ + H2O <=> Succinate + NADPH + H+ (R00714, EC 1.2.1.16, 1.2.1.79). Catalysed by succinate-semialdehyde dehydrogenase / glutarate-semialdehyde dehydrogenase: D1815_15905.
  Acetoacetate <=> Acetoacetyl-CoA. Succinyl-CoA + Acetoacetate <=> Succinate + Acetoacetyl-CoA (R00410, EC 2.8.3.5). Catalysed by 3-oxoacid CoA-transferase subunit A: D1815_17715; 3-oxoacid CoA-transferase subunit B: D1815_17720.
  Succinate <=> Fumarate. Quinone + Succinate <=> Hydroquinone + Fumarate (R02164, EC 1.3.5.1). Catalysed by succinate dehydrogenase flavoprotein subunit: D1815_18165; succinate dehydrogenase iron-sulfur subunit: D1815_18170; succinate dehydrogenase cytochrome b subunit: D1815_18160.
  Pyruvate => (S)-2-Acetolactate. (S)-2-Acetolactate + CO2 <=> 2 Pyruvate (R00226, EC 2.2.1.6). Catalysed by acetolactate synthase I/II/III large subunit: ilvB (D1815_08825); acetolactate synthase I/III small subunit: ilvN (D1815_08820).
  Crotonoyl-CoA => Butanoyl-CoA. Butanoyl-CoA + NAD+ <=> Crotonoyl-CoA + NADH + H+ (R01171, EC 1.3.1.44). Catalysed by enoyl-[acyl-carrier protein] reductase / trans-2-enoyl-CoA reductase (NAD+): D1815_00015.
  Crotonoyl-CoA <=> (S)-3-Hydroxybutanoyl-CoA. (S)-3-Hydroxybutanoyl-CoA <=> Crotonoyl-CoA + H2O (R03026, EC 4.2.1.150). Catalysed by short-chain-enoyl-CoA hydratase: D1815_17285.
  (S)-3-Hydroxybutanoyl-CoA <=> Acetoacetyl-CoA. (S)-3-Hydroxybutanoyl-CoA + NAD+ <=> Acetoacetyl-CoA + NADH + H+ (R01975, EC 1.1.1.35). Catalysed by 3-hydroxyacyl-CoA dehydrogenase: D1815_00735.
  (S)-3-Hydroxybutanoyl-CoA <=> Acetoacetyl-CoA. (S)-3-Hydroxybutanoyl-CoA + NADP+ <=> Acetoacetyl-CoA + NADPH + H+ (R01976, EC 1.1.1.157). Catalysed by 3-hydroxybutyryl-CoA dehydrogenase: D1815_03220, D1815_13245.
  4-Hydroxybutanoic acid <=> Succinate semialdehyde. 4-Hydroxybutanoic acid + NADP+ <=> Succinate semialdehyde + H+ + NADPH (R09281, EC 1.1.1.-). Catalysed by glyoxylate/succinic semialdehyde reductase: D1815_14375.

Other genes on the map
  D1815_13675: Zn-dependent alcohol dehydrogenase [K28749; EC 1.1.1.389]

This pathway is Butanoate metabolism - Aquimarina sp. AD1.
KEGG pathway aqa00650
Class: Metabolism > Carbohydrate metabolism
